Amino acids and related molecules in an organism or community that the file does not name
Subsystem of GapfilledCSC031 (pnnl-predictive-phenomics/concerto), a genome-scale metabolic model of an organism or community that the file does not name. It holds 11 reactions and 6 genes.
The model file names no subsystems; reactions are grouped by the subsystem or pathway that their identifiers have in BiGG, VMH, KEGG or MetaCyc, so a group may be only a fragment of its pathway.

1. 3 hydroxyisobutyryl CoA hydrolase (HIBHr), EC 3.1.2.4
   H2O + S 3 Hydroxyisobutyryl CoA C25H38N7O18P3S → 3-Hydroxy-2-methylpropanoate + CoA + 2 H+  (cytosol)

2. 3 hydroxyisobutyrate dehydrogenase (HIBD)
   3-Hydroxy-2-methylpropanoate + NAD+ → 2-Methyl-3-oxopropanoate + H+ + NADH  (cytosol)
   Genes: LFNDFJ_15435

3. Imidazolonepropionase (IZPN_1), EC 3.5.2.7
   4-Imidazolone-5-propanoate + H2O → N-Formimidoyl-L-glutamate  (cytosol)
   Genes: LFNDFJ_00035

4. Formimidoylglutamase (FGLU_1), EC 3.5.3.8
   N-Formimidoyl-L-glutamate + H2O → Formamide + L-Glutamate  (cytosol)
   Genes: LFNDFJ_00040

5. Histidinol phosphate transaminase (HSTPTr), EC 2.6.1.9
   L-Glutamate + 3-(Imidazol-4-yl)-2-oxopropyl phosphate ⇌ 2-Oxoglutarate + L-Histidinol phosphate  (cytosol)
   Genes: LFNDFJ_08495

6. Ornithine transaminase (ORNTA_1), EC 2.6.1.13
   2-Oxoglutarate + L Ornithine → L-Glutamate 5-semialdehyde + L-Glutamate  (cytosol)
   Genes: LFNDFJ_15550

7. Ornithine transacetylase (ORNTAC_1), EC 2.3.1.35
   N2-Acetyl-L-ornithine + L-Glutamate ⇌ N-Acetyl-L-glutamate + L Ornithine  (cytosol)

8. L methionine R oxide reductase  trdrd (METSR_R1)
   L methionine R oxide + Reduced thioredoxin → H2O + L-Methionine + Oxidized thioredoxin  (cytosol)

9. L methionine S oxide reductase  trdrd (METSR_S1), EC 1.8.4.13, 1.8.4.14
   L Methionine S oxide + Reduced thioredoxin → H2O + L-Methionine + Oxidized thioredoxin  (cytosol)

10. Sulfinoalanine decarboxylase (SALADC2), EC 4.1.1.15, 4.1.1.29
   L-Cysteate + H+ → CO2 + Taurine  (cytosol)

11. Tryptophanase  L cysteine (TRPAS1), EC 4.4.1.1, 4.4.1.28, 4.4.1.8
   L-Cysteine + H2O → Hydrogen sulfide + Ammonium + Pyruvate  (cytosol)
   Genes: LFNDFJ_13950